One subsystem of GCA_000024945.1 (dienerlab/2026_strain_course), a genome-scale metabolic model of an organism or community that the file does not name: 42 reactions and 2 genes.

- H2O + NADP + 2,5-Dioxopentanoate ⇌ 2 H+ + NADPH + 2-Oxoglutarate in the cytosol. 2,5-dioxopentanoate:NADP+ 5-oxidoreductase (EC 1.2.1.3), encoded by CP001820_1_1384.
- H2O + NAD + Acetaldehyde → 2 H+ + NADH + Acetate in the cytosol. Acetaldehyde:NAD+ oxidoreductase (EC 1.2.1.3), encoded by CP001820_1_1384.
- 2 H+ + NADH + beta-Alanine ⇌ H2O + NAD + 3-Aminopropanal in the cytosol. 3-aminopropanal:NAD+ oxidoreductase (EC 1.2.1.3), encoded by CP001820_1_1384.
- H2O + NAD + D-Glyceraldehyde → 2 H+ + NADH + Glycerate in the cytosol. D-Glyceraldehyde:NAD+ oxidoreductase (EC 1.2.1.3), encoded by CP001820_1_1384.
- H2O + NADP + 4-Aminobutanal → 2 H+ + NADPH + GABA in the cytosol. 4-Aminobutyraldehyde:NAD+ oxidoreductase (EC 1.2.1.3), encoded by CP001820_1_1384.
- H2O + O2 + Tryptamine → H2O2 + NH3 + Indoleacetaldehyde in the cytosol. Tryptamine:oxygen oxidoreductase(deaminating)(flavin-containing) (EC 1.4.3.4), encoded by CP001820_1_23.
- H2O + NAD + Indoleacetaldehyde ⇌ 2 H+ + NADH + Indoleacetate in the cytosol. Indole-3-acetaldehyde:NAD+ oxidoreductase (EC 1.2.1.3), encoded by CP001820_1_1384.
- H2O + O2 + Tyramine → H2O2 + NH3 + 4-Hydroxyphenylacetaldehyde in the cytosol. Tyramine:oxygen oxidoreductase(deaminating)(flavin-containing) (EC 1.4.3.4), encoded by CP001820_1_23.
- H2O + NAD + 4-Hydroxyphenylacetaldehyde ⇌ 2 H+ + NADH + 4-Hydroxyphenylacetate in the cytosol. 4-Hydroxyphenylacetaldehyde:NAD+ oxidoreductase (EC 1.2.1.29), encoded by CP001820_1_1384.
- H2O + O2 + Aminoacetone → H2O2 + NH3 + 2-Oxopropanal in the cytosol. Aminoacetone:oxygen oxidoreductase(deaminating)(flavin-containing) (EC 1.4.3.4), encoded by CP001820_1_23.
- H2O + O2 + Arterenol → H2O2 + NH3 + 3,4-Dihydroxymandelaldehyde in the cytosol. 4-[(1R)-2-Amino-1-hydroxyethyl]-1,2-benzenediol:oxygen oxidoreductase(deaminating)(flavin-containing) (EC 1.4.3.4), encoded by CP001820_1_23.
- H2O + NAD + 3,4-Dihydroxymandelaldehyde ⇌ 2 H+ + NADH + Dihydroxymandelic acid in the cytosol. 3,4-Dihydroxymandelaldehyde:NAD+ oxidoreductase (EC 1.2.1.3), encoded by CP001820_1_1384.
- H2O + NAD + 4-Aminobutanal → 2 H+ + NADH + GABA in the cytosol. 4-aminobutanal:NAD+ 1-oxidoreductase (EC 1.2.1.3), encoded by CP001820_1_1384.
- H2O + O2 + Phenethylamine → H2O2 + NH3 + alpha-Tolualdehyde in the cytosol. Phenethylamine:oxygen oxidoreductase (deaminating) (EC 1.4.3.4), encoded by CP001820_1_23.
- H2O + O2 + Serotonin → H2O2 + NH3 + 5-Hydroxyindoleacetaldehyde in the cytosol. 5-Hydroxytryptamine:oxygen oxidoreductase(deaminating)(flavin-containing) (EC 1.4.3.4), encoded by CP001820_1_23.
- H2O + NAD + 5-Hydroxyindoleacetaldehyde ⇌ 2 H+ + NADH + 5-Hydroxyindoleacetate in the cytosol. 5-Hydroxyindoleacetaldehyde:NAD+ oxidoreductase (EC 1.2.1.3), encoded by CP001820_1_1384.
- H2O + O2 + L-Adrenaline → H2O2 + 3,4-Dihydroxymandelaldehyde + Methanamine in the cytosol. 4-[(1R)-1-Hydroxy-2-(methylamino)ethyl]-1,2-benzenediol:oxygen oxidoreductase(deaminating)(flavin-containing) (EC 1.4.3.4), encoded by CP001820_1_23.
- H2O + NAD + 2-Propyn-1-al ⇌ 2 H+ + NADH + Propynoate in the cytosol. 2-Propyn-1-al:NAD+ oxidoreductase (EC 1.2.1.3), encoded by CP001820_1_1384.
- 2 H2O + NAD + Glucurone → 3 H+ + NADH + D-Glucarate in the cytosol. D-Glucuronolactone:NAD+ oxidoreductase (EC 1.2.1.3), encoded by CP001820_1_1384.
- H2O + NAD + 4-Trimethylammoniobutanal ⇌ 2 H+ + NADH + gamma-butyrobetaine in the cytosol. 4-Trimethylammoniobutanal:NAD+ 1-oxidoreductase (EC 1.2.1.3), encoded by CP001820_1_1384.
- H2O + NAD + 3-Oxo-2-methylpropanoate ⇌ 2 H+ + NADH + Methylmalonate in the cytosol. (S)-Methylmalonate semialdehyde:NAD+ oxidoreductase (EC 1.2.1.3), encoded by CP001820_1_1384.
- H2O + O2 + N-Acetylputrescine → H2O2 + NH3 + N4-Acetylaminobutanal in the cytosol. N-Acetylputrescine:oxygen oxidoreductase(deaminating)(flavin-containing) (EC 1.4.3.4), encoded by CP001820_1_23.
- H2O + NAD + N4-Acetylaminobutanal ⇌ 2 H+ + NADH + 4-Acetamidobutanoate in the cytosol. N4-Acetylaminobutanal:NAD+ oxidoreductase (EC 1.2.1.3), encoded by CP001820_1_1384.
- H2O + NAD + Imidazole acetaldehyde ⇌ 2 H+ + NADH + 4-Imidazoleacetate in the cytosol. Imidazole acetaldehyde:NAD+ oxidoreductase (EC 1.2.1.3), encoded by CP001820_1_1384.
- H2O + O2 + Dopamine → H2O2 + NH3 + Protocatechuatealdehyde in the cytosol. 4-(2-Aminoethyl)-1,2-benzenediol:oxygen oxidoreductase(deaminating)(flavin-containing) (EC 1.4.3.4), encoded by CP001820_1_23.
- H2O + NAD + Protocatechuatealdehyde ⇌ 2 H+ + NADH + Homoprotocatechuate in the cytosol. 3,4-Dihydroxyphenylacetaldehyde:NAD+ oxidoreductase (EC 1.2.1.3), encoded by CP001820_1_1384.
- H2O + NAD + 3alpha,7alpha-Dihydroxy-5beta-cholestan-26-al ⇌ 2 H+ + NADH + 3alpha,7alpha-Dihydroxy-5beta-cholestanate in the cytosol. 3alpha,7alpha-Dihydroxy-5beta-cholestan-26-al:NAD+ oxidoreductase (EC 1.2.1.3), encoded by CP001820_1_1384.
- H2O + O2 + 3-Methylhistamine → H2O2 + NH3 + Methylimidazoleacetaldehyde in the cytosol. N-Methylhistamine:oxygen oxidoreductase (deaminating) (copper-containing) (EC 1.4.3.4), encoded by CP001820_1_23.
- H2O + O2 + 3-Methoxytyramine → H2O2 + NH3 + 3-Methoxy-4-hydroxyphenylacetaldehyde in the cytosol. 3-Methoxytyramine:oxygen oxidoreductase (deaminating) (copper-containing) (EC 1.4.3.4), encoded by CP001820_1_23.
- H2O + O2 + L-Normetanephrine → H2O2 + NH3 + 3-Methoxy-4-hydroxyphenylglycolaldehyde in the cytosol. L-Normetanephrine:oxygen oxidoreductase (deaminating) (copper-containing) (EC 1.4.3.4), encoded by CP001820_1_23.
- H2O + NAD + 3-Methoxy-4-hydroxyphenylglycolaldehyde ⇌ 2 H+ + NADH + Vanillylmandelic acid in the cytosol. 3-Methoxy-4-hydroxyphenylglycolaldehyde:NAD+ oxidoreductase (EC 1.2.1.3), encoded by CP001820_1_1384.
- H2O + O2 + L-Metanephrine → H2O2 + Methanamine + 3-Methoxy-4-hydroxyphenylglycolaldehyde in the cytosol. L-Metanephrine:oxygen oxidoreductase (deaminating) (flavin-containing) (EC 1.4.3.4), encoded by CP001820_1_23.
- O2 + 3-Hydroxykynurenamine → H2O2 + NH3 + Quinoline-4,8-diol in the cytosol. 3-Hydroxykynurenamine:oxygen oxidoreductase(deaminating)(flavin-containing) (EC 1.4.3.4), encoded by CP001820_1_23.
- O2 + 5-Hydroxykynurenamine → H2O2 + NH3 + Quinoline-4,6-diol in the cytosol. 5-Hydroxykynurenamine:oxygen oxidoreductase(deaminating)(flavin-containing) (EC 1.4.3.4), encoded by CP001820_1_23.
- H2O + NAD + 2-Chloroethanal ⇌ 2 H+ + NADH + Chloroacetic acid in the cytosol. Chloroacetaldehyde:NAD+ oxidoreductase (EC 1.2.1.3), encoded by CP001820_1_1384.
- H2O + NAD + Perillaldehyde ⇌ 2 H+ + NADH + Perillic acid in the cytosol. Aldehyde:NAD+ oxidoreductase (EC 1.2.1.3), encoded by CP001820_1_1384.
- H2O + NAD + octanal ⇌ 2 H+ + NADH + octanoate in the cytosol. 1-octanal dehydrogenase (NAD+) (EC 1.2.1.3), encoded by CP001820_1_1384.
- H2O + NAD + 1-Octanal ⇌ 2 H+ + NADH + octanoate in the cytosol. fatty aldehyde dehydrogenase (EC 1.2.1.3), encoded by CP001820_1_1384.
- H2O + O2 + Didemethylcitalopram → H2O2 + NH3 + Citalopram aldehyde in the cytosol. didemethylcitalopram:oxygen oxidoreductase(deaminating)(flavin-containing) (EC 1.4.3.4), encoded by CP001820_1_23.
- H2O + O2 + Citalopram → H2O2 + Citalopram aldehyde + (CH3)2NH in the cytosol. Citalopram:oxygen oxidoreductase(deaminating)(flavin-containing) (EC 1.4.3.4), encoded by CP001820_1_23.
- H2O + O2 + Demethylcitalopram → H2O2 + Methanamine + Citalopram aldehyde in the cytosol. Demethylcitalopram:oxygen oxidoreductase(deaminating)(flavin-containing) (EC 1.4.3.4), encoded by CP001820_1_23.
- H2O + NAD + 3-Butyn-1-al ⇌ 2 H+ + NADH + 3-Butynoate in the cytosol. 3-Butyn-1-al:NAD+ oxidoreductase (EC 1.2.1.3), encoded by CP001820_1_1384.

Subsystem: aromatic biogenic amine degradation (bacteria)